purine ribonucleosides degradation in an organism or community that the file does not name
Subsystem of filtered-Reactions.tbl (DriesClose/Validation-PaRMMoSaHN), a genome-scale metabolic model of an organism or community that the file does not name. It holds 14 reactions and 4 genes.

1. Adenosine:phosphate alpha-D-ribosyltransferase, EC 2.4.2.1
   Phosphate + Adenosine ⇌ Adenine + Ribose 1-phosphate  (cytosol)
   Genes: HFBJIN_16220 or HFBJIN_21045

2. Deoxyadenosine:orthophosphate ribosyltransferase, EC 2.4.2.1
   Phosphate + Deoxyadenosine ⇌ Adenine + deoxyribose-1-phosphate  (cytosol)
   Genes: HFBJIN_16220 or HFBJIN_21045

3. Deoxyguanosine:orthophosphate ribosyltransferase, EC 2.4.2.1
   Phosphate + Deoxyguanosine ⇌ Guanine + deoxyribose-1-phosphate  (cytosol)
   Genes: HFBJIN_16220 or HFBJIN_21045

4. guanosine:phosphate alpha-D-ribosyltransferase, EC 2.4.2.1
   Phosphate + Guanosine ⇌ Ribose 1-phosphate + Guanine  (cytosol)
   Genes: HFBJIN_16220 or HFBJIN_21045

5. D-Ribose 1,5-phosphomutase, EC 5.4.2.7, 2.7.5.6
   Ribose 1-phosphate ⇌ ribose-5-phosphate  (cytosol)
   Genes: HFBJIN_05355 or HFBJIN_16230

6. inosine:phosphate alpha-D-ribosyltransferase, EC 2.4.2.1
   Phosphate + Inosine ⇌ Ribose 1-phosphate + HYXN  (cytosol)
   Genes: HFBJIN_16220 or HFBJIN_21045

7. Deoxyinosine:orthophosphate ribosyltransferase, EC 2.4.2.1
   Phosphate + Deoxyinosine ⇌ HYXN + deoxyribose-1-phosphate  (cytosol)
   Genes: HFBJIN_16220 or HFBJIN_21045

8. deoxyuridine:orthophosphate 2-deoxy-D-ribosyltransferase, EC 2.4.2.1
   Phosphate + Deoxyuridine ⇌ Uracil + deoxyribose-1-phosphate  (cytosol)
   Genes: HFBJIN_16220 or HFBJIN_21045

9. 2-Deoxy-D-ribose 1-phosphate 1,5-phosphomutase, EC 5.4.2.7, 2.7.5.6
   deoxyribose-1-phosphate ⇌ deoxyribose-5-phosphate  (cytosol)
   Genes: HFBJIN_16230

10. purine-nucleoside:phosphate ribosyltransferase, EC 2.4.2.1
   Phosphate + Nebularine ⇌ Ribose 1-phosphate + Purine  (cytosol)
   Genes: HFBJIN_16220 or HFBJIN_21045

11. D-Ribose 1,5-phosphomutase, EC 5.4.2.7, 2.7.5.6
   Ribose 1-phosphate ⇌ alpha-D-Ribose 5-phosphate  (cytosol)
   Genes: HFBJIN_05355 or HFBJIN_16230

12. N-Ribosylnicotinamide:orthophosphate ribosyltransferase, EC 2.4.2.1
   Phosphate + N-Ribosylnicotinamide → H+ + Ribose 1-phosphate + Nicotinamide  (cytosol)
   Genes: HFBJIN_16220 or HFBJIN_21045

13. Nicotinate D-ribonucleoside:orthophosphate ribosyltransferase, EC 2.4.2.1
   Phosphate + Nicotinate D-ribonucleoside → H+ + Ribose 1-phosphate + Niacin  (cytosol)
   Genes: HFBJIN_16220 or HFBJIN_21045

14. Xanthosine:orthophosphate ribosyltransferase, EC 2.4.2.1
   Phosphate + Xanthosine → Ribose 1-phosphate + XAN  (cytosol)
   Genes: HFBJIN_16220 or HFBJIN_21045